Amino sugar and nucleotide sugar metabolism in Rickettsia prowazekii str. Madrid E
Subsystem of 272947.5 (emmamglass/PATHGENN), a genome-scale metabolic model of Rickettsia prowazekii str. Madrid E. It holds 5 reactions and 4 genes.
The model file names no subsystems; reactions are grouped by the subsystem or pathway that their identifiers have in BiGG, VMH, KEGG or MetaCyc, so a group may be only a fragment of its pathway.
Identifiers like rpr:RP454 are KEGG genes, often of other species, which seem to stand in for this genome's matching genes.

1. Udp-N-Acetylglucosamine Diphosphorylase, EC 2.7.7.23
   N-Acetyl-D-glucosamine1-phosphate + UTP <-> PPi + UDP-N-acetylglucosamine  (cytosol)
   Genes: rpr:RP454

2. Phosphoenolpyruvate:Udp-N-Acetyl-D-Glucosamine 1-Carboxyvinyl-Transferase, EC 2.5.1.7
   Phosphoenolpyruvate + UDP-N-acetylglucosamine -> UDP-N-acetylglucosamine enolpyruvate + Phosphate  (cytosol)
   Genes: rpr:RP579

3. UDP-N-acetylmuramate:NADP+ oxidoreductase, EC 1.1.1.158, 1.3.1.98
   NADP + UDP-MurNAc <-> NADPH + H+ + UDP-N-acetylglucosamine enolpyruvate  (cytosol)
   Genes: rpo:MA1_01205

4. UDP-N-acetylmuramate:NADP+ oxidoreductase, EC 1.1.1.158, 1.3.1.98
   UDP-MurNAc + NAD <-> NADH + H+ + UDP-N-acetylglucosamine enolpyruvate  (cytosol)
   Genes: rpo:MA1_01205

5. UDP-N-acetyl-D-glucosamine 2-epimerase, EC 5.1.3.14
   UDP-N-acetylglucosamine <-> UDP-N-acetyl-D-mannosamine  (cytosol)
   Genes: rpr:RP334

Genes: rpr:RP454, rpr:RP579, rpo:MA1_01205, rpr:RP334